553174.6 (emmamglass/ProbioticsAndWomensHealth): Glycerophospholipid metabolism
Organism: Prevotella melaninogenica ATCC 25845
14 reactions and 12 genes.
The model file names no subsystems; reactions are grouped by the subsystem or pathway that their identifiers have in BiGG, VMH, KEGG or MetaCyc, so a group may be only a fragment of its pathway.
Identifiers like lbl:LBL_1850 are KEGG genes, often of other species, which seem to stand in for this genome's matching genes.

1. Phsophatidyl-L-serine carboxy-lyase (rxn06090_c), EC 4.1.1.65
   H+ + ps_BS <-> Phosphatidylethanolamine + CO2  (cytosol)
   Genes: lbl:LBL_1850 or pmz:HMPREF0659_A5448 or lbj:LBJ_1632

2. Phosphatidylethanolamine phosphatidohydrolase (rxn06086_c), EC 3.1.4.4
   H2O + Phosphatidylethanolamine <-> H+ + Aminoethanol + 1,2-diacyl-sn-glycerol 3-phosphate  (cytosol)
   Genes: tam:Theam_0652

3. CTP:phosphatidate cytidyltransferase (rxn06043_c), EC 2.7.7.41
   CTP + 1,2-diacyl-sn-glycerol 3-phosphate <-> PPi + CDP-diacylglycerol  (cytosol)
   Genes: pmz:HMPREF0659_A6060

4. Phosphatidylcholine phosphatidohydrolase (rxn05963_c), EC 3.1.4.4
   Lecithin + H2O <-> Choline + H+ + 1,2-diacyl-sn-glycerol 3-phosphate  (cytosol)
   Genes: tam:Theam_0652

5. L-2-Lysophosphatidylethanolamine aldehydohydrolase (rxn02450_c), EC 3.1.1.5
   L-1-Lysophosphatidylethanolamine + H2O <-> Glycerophosphoethanolamine + Carboxylic acid + H+  (cytosol)
   Genes: dal:Dalk_2094

6. 1-Acyl-sn-glycero-3-phosphoethanolamine aldehydohydrolase (rxn06375_c), EC 3.1.1.5
   L-2-Lysophosphatidylethanolamine + H2O <-> Carboxylic acid + H+ + Glycerophosphoethanolamine  (cytosol)
   Genes: dal:Dalk_2094

7. 2-Lysophosphatidylcholine Acylhydrolase (rxn15666_c), EC 3.1.1.5
   2-Lysolecithin + H2O <-> Carboxylic acid + H+ + Glycerophosphocholine  (cytosol)
   Genes: dal:Dalk_2094

8. 2-Acyl-sn-glycero-3-phosphocholine acylhydrolase (rxn15365_c), EC 3.1.1.5
   3-Lysolecithin + H2O <-> Glycerophosphocholine + Fatty acid + H+  (cytosol)
   Genes: dal:Dalk_2094

9. Sn-Glycero-3-Phosphocholine Glycerophosphohydrolase (rxn33398_c), EC 3.1.4.2, 3.1.4.46
   H2O + Glycerophosphocholine -> H+ + Glycerol-3-phosphate + Choline  (cytosol)
   Genes: euz:DVS28_a5011

10. 1.1.1.8-RXN (rxn37873_c), EC 1.1.1.94
   Glycerol-3-phosphate + NAD <-> NADH + H+ + Glycerone-phosphate  (cytosol)
   Genes: pmz:HMPREF0659_A6045

11. Glycerol-3-Phosphate Dehydrogenase (Nad(P)+)-(Nadp) (rxn31786_c), EC 1.1.1.94
   NADP + Glycerol-3-phosphate <-> NADPH + H+ + Glycerone-phosphate  (cytosol)
   Genes: pmz:HMPREF0659_A6045

12. Glycerophosphodiester phosphodiesterase (Glycerophosphoethanolamine) (rxn29959_c), EC 3.1.4.2, 3.1.4.46
   H2O + Glycerophosphoethanolamine -> H+ + Glycerol-3-phosphate + Aminoethanol  (cytosol)
   Genes: euz:DVS28_a5011

13. Phosphatidylglycerophosphate phosphohydrolase (rxn06080_c), EC 3.1.3.27
   Phosphatidylglycerophosphate + H2O <-> Phosphate + Phosphatidylglycerol  (cytosol)
   Genes: pfus:ADJ77_05185 or pit:PIN17_A0288

14. cardiolipin synthase (rxn07267_c), EC 2.7.8.-
   2 Phosphatidylglycerol <-> Cardiolipin + Glycerol  (cytosol)
   Genes: pmz:HMPREF0659_A6093 or pmz:HMPREF0659_A5654